# Phenylalanine, tyrosine and tryptophan biosynthesis - Lacticaseibacillus paracasei BD-II
KEGG pathway lcs00400
Organism: Lacticaseibacillus paracasei BD-II (Prokaryotes > Bacteria > Bacilli > Lacticaseibacillus)
Genes are placed on KEGG's reference pathway by orthology. The organism may not use every step.
Class: Metabolism > Amino acid metabolism

Tryptophan biosynthesis, chorismate => tryptophan (module M00023, partly present)
Step 1: Chorismate => Anthranilate. Reaction R00985 or R00986. No gene is listed for this step.
Step 2: Anthranilate <=> N-(5-Phospho-D-ribosyl)anthranilate. N-(5-Phospho-D-ribosyl)anthranilate + Diphosphate <=> Anthranilate + 5-Phospho-alpha-D-ribose 1-diphosphate (R01073, EC 2.4.2.18). Catalysed by anthranilate phosphoribosyltransferase: LCBD_0080.
Step 3: N-(5-Phospho-D-ribosyl)anthranilate <=> 1-(2-Carboxyphenylamino)-1-deoxy-D-ribulose 5-phosphate (R03509, EC 5.3.1.24). Catalysed by phosphoribosylanthranilate isomerase: LCBD_0078.
Step 4: 1-(2-Carboxyphenylamino)-1-deoxy-D-ribulose 5-phosphate <=> Indoleglycerol phosphate. 1-(2-Carboxyphenylamino)-1-deoxy-D-ribulose 5-phosphate <=> Indoleglycerol phosphate + CO2 + H2O (R03508, EC 4.1.1.48). Catalysed by indole-3-glycerol phosphate synthase: trp1 (LCBD_0079).
Step 5: Indoleglycerol phosphate <=> L-Tryptophan. L-Serine + Indoleglycerol phosphate <=> L-Tryptophan + D-Glyceraldehyde 3-phosphate + H2O (R02722, EC 4.2.1.20). Catalysed by tryptophan synthase alpha chain: LCBD_0076; tryptophan synthase beta chain: LCBD_0077.

Further reactions
Chorismate <=> Prephenate (R01715, EC 5.4.99.5). Catalysed by chorismate mutase: LCBD_1190.
Phenylpyruvate <=> L-Phenylalanine. L-Phenylalanine + 2-Oxoglutarate <=> Phenylpyruvate + L-Glutamate (R00694, EC 2.6.1.9). Catalysed by histidinol-phosphate aminotransferase: LCBD_1629, LCBD_1639.
3-(4-Hydroxyphenyl)pyruvate <=> L-Tyrosine. L-Tyrosine + 2-Oxoglutarate <=> 3-(4-Hydroxyphenyl)pyruvate + L-Glutamate (R00734, EC 2.6.1.9). Catalysed by histidinol-phosphate aminotransferase: LCBD_1629, LCBD_1639.
Indoleglycerol phosphate <=> Indole. Indoleglycerol phosphate <=> Indole + D-Glyceraldehyde 3-phosphate (R02340, EC 4.2.1.20). Catalysed by tryptophan synthase alpha chain: LCBD_0076; tryptophan synthase beta chain: LCBD_0077.
Indole => L-Tryptophan. L-Serine + Indole <=> L-Tryptophan + H2O (R00674, EC 4.2.1.20). Catalysed by tryptophan synthase alpha chain: LCBD_0076; tryptophan synthase beta chain: LCBD_0077.
